EMBL GEMs bacterium LF 3: Nitrogen metabolism
Organism: bacterium LF 3
4 reactions and 1 gene.
The model file names no subsystems; reactions are grouped by the subsystem or pathway that their identifiers have in BiGG, VMH, KEGG or MetaCyc, so a group may be only a fragment of its pathway.

- Allantoin + H2O → Allantoate + H+ in the cytosol. Allantoinase (EC 3.5.2.5), encoded by WP_032091391.1.
- 3 Ubiquinol-8 [cytosol] + 2 H+ [periplasm] + Nitrite [periplasm] → 3 Ubiquinone-8 [cytosol] + 2 H2O [periplasm] + Ammonium [periplasm]. Nitrite Reductase (Ubiquinole-8, periplasm), no gene assigned.
- 3 Menaquinol 8 [cytosol] + 2 H+ [periplasm] + Nitrite [periplasm] → 3 Menaquinone 8 [cytosol] + 2 H2O [periplasm] + Ammonium [periplasm]. Nitrite Reductase (Menaquinole-8, periplasm), no gene assigned.
- 2 H+ + H2O + (-)-Ureidoglycolate → CO2 + Glyoxylate + 2 Ammonium in the cytosol. Ureidoglycolate hydrolase (EC 3.5.3.19), no gene assigned.